One subsystem of AGORA2 Lactococcus lactis subsp lactis CV56, a genome-scale metabolic model of Lactococcus lactis subsp lactis CV56, version 2.01: 5 reactions and 5 genes.
Reactions are grouped by the subsystem they have in other AGORA2 strains.

1. Dimethylallyltranstransferase, EC 2.5.1.1
   Dimethylallyl diphosphate + Isopentenyl diphosphate => Geranyl diphosphate + Diphosphate  (cytoplasm)
   Genes: CVCAS_RS04260 and unknown genes
   Rhea 22411; KEGG R01658; MetaNetX MNXR97512

2. Geranyltranstransferase, EC 2.5.1.10
   Geranyl diphosphate + Isopentenyl diphosphate => Farnesyl diphosphate + Diphosphate  (cytoplasm)
   Genes: unknown gene and CVCAS_RS04260 and unknown genes
   Rhea 19364; KEGG R02003; MetaNetX MNXR99634

3. Farnesyltranstransferase, EC 2.5.1.29
   Farnesyl diphosphate + Isopentenyl diphosphate => 2-trans,6-trans,10-trans-geranylgeranyl diphosphate(3-) + Diphosphate  (cytoplasm)
   Genes: CVCAS_RS06695 or CVCAS_RS00910 or CVCAS_RS06690
   MetaNetX MNXR55435

4. Farnesyltranstransferase (Trans, Trans, Cis-Geranylgeranyl Diphosphate-Generating), EC 2.5.1.-
   Farnesyl diphosphate + Isopentenyl diphosphate => Diphosphate + trans,trans,cis-Geranylgeranyl diphosphate  (cytoplasm)
   Genes: CVCAS_RS11020
   MetaNetX MNXR99666

5. (R)-Mevalonate:NADP+ Oxidoreductase (Coa Acylating), EC 1.1.1.34
   CoA + (R)-mevalonate + 2 NADP+ <=> 2 H+ + Hydroxymethylglutaryl-CoA + 2 NADPH  (cytoplasm)
   MetaNetX MNXR2981

Subsystem: Cholesterol metabolism